Glutamate metabolism in Enterococcus faecalis B1327
Subsystem of AGORA2 Enterococcus faecalis B1327, a genome-scale metabolic model of Enterococcus faecalis B1327, version 2.01. It holds 6 reactions and 6 genes.

1. glutamate racemase, EC 5.1.1.3
   D-Glutamate <=> L-glutamate  (cytosol)
   Genes: 1151210.3.826.peg

2. L-Alanine Transaminase, EC 2.6.1.2
   2-Oxoglutarate + L-alanine <=> L-glutamate + Pyruvate  (cytosol)
   Genes: 1151210.3.1009.peg

3. Glutamine Synthetase, EC 6.3.1.2
   ATP + L-glutamate + Ammonium => ADP + L-glutamine + proton + hydrogenphosphate  (cytosol)
   Genes: 1151210.3.1814_18.peg

4. L-Glutamate:NADP+ oxidoreductase (transaminating), EC 1.4.1.13
   2 L-glutamate + Nicotinamide adenine dinucleotide phosphate <=> 2-Oxoglutarate + L-glutamine + proton + Nicotinamide adenine dinucleotide phosphate - reduced  (cytosol)
   Genes: (QAI_RS14910 or QAI_RS14810) and unknown gene

5. glutamate synthase (NADH2), EC 1.4.1.13
   2-Oxoglutarate + L-glutamine + proton + Nicotinamide adenine dinucleotide - reduced => 2 L-glutamate + Nicotinamide adenine dinucleotide  (cytosol)
   Genes: 1151210.3.2100_2.peg

6. 1-pyrroline-5-carboxylate dehydrogenase, EC 1.5.1.12
   1-Pyrroline-5-carboxylate + 2 Water + Nicotinamide adenine dinucleotide => L-glutamate + proton + Nicotinamide adenine dinucleotide - reduced  (cytosol)

Genes: 1151210.3.1009.peg, 1151210.3.1814_18.peg, QAI_RS14910, QAI_RS14810, 1151210.3.826.peg, 1151210.3.2100_2.peg